# Vitamin B6 metabolism - Streptomyces noursei ATCC 11455
KEGG pathway snr00750
Organism: Streptomyces noursei ATCC 11455 (Prokaryotes > Bacteria > Actinomycetota > Streptomyces)
The steps and any description are KEGG's general ones. This genome's genes are matched to them by orthology.
Class: Metabolism > Metabolism of cofactors and vitamins

Reactions:
* 2-Oxo-3-hydroxy-4-phosphobutanoate <=> O-Phospho-4-hydroxy-L-threonine. O-Phospho-4-hydroxy-L-threonine + 2-Oxoglutarate <=> 2-Oxo-3-hydroxy-4-phosphobutanoate + L-Glutamate (R05085, EC 2.6.1.52). Catalysed by phosphoserine aminotransferase: serC (SNOUR_17770).
* Pyridoxine phosphate => Pyridoxal phosphate. Pyridoxine phosphate + Oxygen <=> Hydrogen peroxide + Pyridoxal phosphate (R00278, EC 1.4.3.5). Catalysed by pyridoxamine 5'-phosphate oxidase: pdxH (SNOUR_17665), SNOUR_23665.
* D-Ribose 5-phosphate + D-Glyceraldehyde 3-phosphate + L-Glutamine => Pyridoxal phosphate. D-Ribose 5-phosphate + D-Glyceraldehyde 3-phosphate + L-Glutamine <=> Pyridoxal phosphate + L-Glutamate + 3 H2O + Orthophosphate (R10089, EC 4.3.3.6). Catalysed by pyridoxal 5'-phosphate synthase pdxS subunit: pdxS (SNOUR_32840); pyridoxal 5'-phosphate synthase pdxT subunit: pdxT (SNOUR_32845).
* O-Phospho-4-hydroxy-L-threonine => 4-Hydroxy-L-threonine. O-Phospho-4-hydroxy-L-threonine + H2O <=> 4-Hydroxy-L-threonine + Orthophosphate (R05086, EC 4.2.3.1). Catalysed by threonine synthase: thrC (SNOUR_14835), SNOUR_18035.
* Pyridoxine <=> Pyridoxal. Pyridoxine + NADP+ <=> Pyridoxal + NADPH + H+ (R01708, EC 1.1.1.65). Catalysed by pyridoxine 4-dehydrogenase: SNOUR_07190, SNOUR_09865, SNOUR_16445, SNOUR_27950.
* Pyridoxine <=> Pyridoxal. Pyridoxine + Oxygen <=> Pyridoxal + Hydrogen peroxide (R01711, EC 1.4.3.5). Catalysed by pyridoxamine 5'-phosphate oxidase: pdxH, SNOUR_23665.
* Pyridoxamine phosphate => Pyridoxal phosphate. Pyridoxamine phosphate + H2O + Oxygen <=> Pyridoxal phosphate + Ammonia + Hydrogen peroxide (R00277, EC 1.4.3.5). Catalysed by pyridoxamine 5'-phosphate oxidase: pdxH, SNOUR_23665.
* Pyridoxamine <=> Pyridoxal. Pyridoxamine + H2O + Oxygen <=> Pyridoxal + Ammonia + Hydrogen peroxide (R01710, EC 1.4.3.5). Catalysed by pyridoxamine 5'-phosphate oxidase: pdxH, SNOUR_23665.

Modules complete in this genome:
* Pyridoxal phosphate biosynthesis, R5P + glyceraldehyde-3P + glutamine => pyridoxal-P (M00916)
